Pathway: Pentose phosphate pathway - Cellulomonas sp. NTE-D12
KEGG pathway celn00030
Organism: Cellulomonas sp. NTE-D12 (Prokaryotes > Bacteria > Actinomycetota > Cellulomonas)
Projected from a reference pathway through KEGG orthologs, so not all of it need apply to this organism.
Only part of this genome's gene assignments is listed here.
Class: Metabolism > Carbohydrate metabolism

Pentose phosphate pathway (Pentose phosphate cycle) (module M00004, partly present)
Step 1: beta-D-Glucose 6-phosphate => D-Glucono-1,5-lactone 6-phosphate. beta-D-Glucose 6-phosphate + NADP+ <=> D-Glucono-1,5-lactone 6-phosphate + NADPH + H+ (R02736, EC 1.1.1.363, 1.1.1.49). Catalysed by glucose-6-phosphate 1-dehydrogenase: zwf (CELD12_16470). Alternatively: beta-D-Glucose 6-phosphate + NAD+ <=> D-Glucono-1,5-lactone 6-phosphate + NADH + H+ (R10907, EC 1.1.1.363). Catalysed by glucose-6-phosphate 1-dehydrogenase: zwf.
Step 2: D-Glucono-1,5-lactone 6-phosphate => 6-Phospho-D-gluconate. Reaction R02035.
Step 3: 6-Phospho-D-gluconate => D-Ribulose 5-phosphate. 6-Phospho-D-gluconate + NADP+ <=> D-Ribulose 5-phosphate + CO2 + NADPH + H+ (R01528, EC 1.1.1.44). Catalysed by 6-phosphogluconate dehydrogenase: CELD12_19230. Alternatively: 6-Phospho-D-gluconate + NAD+ <=> D-Ribulose 5-phosphate + CO2 + NADH + H+ (R10221, EC 1.1.1.343). Catalysed by 6-phosphogluconate dehydrogenase: CELD12_19230.
Step 4: D-Ribulose 5-phosphate <=> D-Xylulose 5-phosphate (R01529, EC 5.1.3.1). Catalysed by ribulose-phosphate 3-epimerase: rpe (CELD12_18530).
Step 5: From the product of step 3: D-Ribulose 5-phosphate <=> D-Ribose 5-phosphate. Reaction R01056.
Step 6: D-Ribose 5-phosphate + D-Xylulose 5-phosphate <=> Sedoheptulose 7-phosphate + D-Glyceraldehyde 3-phosphate. Reaction R01641.
Step 7: Sedoheptulose 7-phosphate + D-Glyceraldehyde 3-phosphate <=> D-Erythrose 4-phosphate + D-Fructose 6-phosphate (R08575, EC 2.2.1.2). Catalysed by transaldolase: CELD12_06260.
Step 8: D-Erythrose 4-phosphate + D-Xylulose 5-phosphate <=> D-Fructose 6-phosphate + D-Glyceraldehyde 3-phosphate. Reaction R01067.
Step 9: D-Fructose 6-phosphate <=> alpha-D-Glucose 6-phosphate. alpha-D-Glucose 6-phosphate <=> D-Fructose 6-phosphate (R13199, EC 5.3.1.9). Catalysed by glucose-6-phosphate isomerase: pgi (CELD12_12110).
Step 10: alpha-D-Glucose 6-phosphate <=> beta-D-Glucose 6-phosphate (R02739, EC 5.3.1.9). Catalysed by glucose-6-phosphate isomerase: pgi.

Formaldehyde assimilation, ribulose monophosphate pathway (module M00345, partly present)
Step 1: D-Ribulose 5-phosphate + Formaldehyde <=> D-arabino-Hex-3-ulose 6-phosphate. Reaction R05338.
Step 2: D-arabino-Hex-3-ulose 6-phosphate <=> D-Fructose 6-phosphate. Reaction R05339.
Step 3: D-Fructose 6-phosphate => D-Fructose 1,6-bisphosphate. ATP + D-Fructose 6-phosphate <=> ADP + D-Fructose 1,6-bisphosphate (R00756, EC 2.7.1.11). Catalysed by ATP-dependent phosphofructokinase / diphosphate-dependent phosphofructokinase: pfkA (CELD12_00370), pfk (CELD12_16210).
Step 4: D-Fructose 1,6-bisphosphate <=> D-Glyceraldehyde 3-phosphate. D-Fructose 1,6-bisphosphate <=> Glycerone phosphate + D-Glyceraldehyde 3-phosphate (R01068, EC 4.1.2.13). Catalysed by fructose-bisphosphate aldolase, class II: CELD12_04000.

Further reactions
D-Ribose 5-phosphate <=> 5-Phospho-alpha-D-ribose 1-diphosphate. ATP + D-Ribose 5-phosphate <=> AMP + 5-Phospho-alpha-D-ribose 1-diphosphate (R01049, EC 2.7.6.1). Catalysed by ribose-phosphate pyrophosphokinase: prs (CELD12_08290).
D-Fructose 6-phosphate <=> D-Fructose 1,6-bisphosphate. Diphosphate + D-Fructose 6-phosphate <=> Orthophosphate + D-Fructose 1,6-bisphosphate (R00764, EC 2.7.1.90). Catalysed by diphosphate-dependent phosphofructokinase: pfp (CELD12_14540); ATP-dependent phosphofructokinase / diphosphate-dependent phosphofructokinase: pfkA, pfk.
alpha-D-Glucose 6-phosphate <=> beta-D-Fructose 6-phosphate (R02740, EC 5.3.1.9). Catalysed by glucose-6-phosphate isomerase: pgi.
D-Gluconic acid => 6-Phospho-D-gluconate. ATP + D-Gluconic acid <=> ADP + 6-Phospho-D-gluconate (R01737, EC 2.7.1.12). Catalysed by gluconokinase: CELD12_08640.
D-Ribose <=> D-Ribose 5-phosphate. ATP + D-Ribose <=> ADP + D-Ribose 5-phosphate (R01051, EC 2.7.1.15). Catalysed by ribokinase: rbsK_1 (CELD12_00920), rbsK_3 (CELD12_17440).
2-Deoxy-D-ribose 5-phosphate <=> D-Glyceraldehyde 3-phosphate. 2-Deoxy-D-ribose 5-phosphate <=> D-Glyceraldehyde 3-phosphate + Acetaldehyde (R01066, EC 4.1.2.4). Catalysed by deoxyribose-phosphate aldolase: deoC (CELD12_09800).
Deoxyribose <=> 2-Deoxy-D-ribose 5-phosphate. 2-Deoxy-D-ribose 5-phosphate + ADP <=> Deoxyribose + ATP (R02750, EC 2.7.1.15). Catalysed by ribokinase: rbsK_1, rbsK_3.

Modules complete in this genome
PRPP biosynthesis, ribose-5P => PRPP (M00005)
Pentose phosphate pathway, non-oxidative phase, fructose-6P => ribose-5P (M00007)
